Path2Models BMID000000142751: genome-scale metabolic model of Bacillus subtilis subsp. subtilis str. BSP1
Generated automatically from KEGG and MetaCyc with the SuBliMinaL Toolbox for the Path2Models project (PMID 24180668). The file also holds 1012 placeholder transport steps without genes, one for each metabolite, which are not listed.

The model has 1022 reactions, 1966 metabolites and 673 genes. Metabolites by compartment: intracellular 967, extracellular 966, biomass 33.
The model assigns no subsystems; reactions are grouped by the KEGG pathway of their KEGG reaction, so a group may be only a fragment of its pathway. Arrows are two-way because the pipeline did not curate directions.

Subsystems (reactions, genes):
- Purine metabolism: 80, 65
- Pyrimidine metabolism: 63, 48
- Arginine and proline metabolism: 45, 41
- Fatty acid biosynthesis: 43, 24
- Glycolysis / Gluconeogenesis: 42, 45
- Amino sugar and nucleotide sugar metabolism: 38, 46
- Cysteine and methionine metabolism: 36, 34
- Pyruvate metabolism: 35, 49
- Alanine, aspartate and glutamate metabolism: 31, 36
- Methane metabolism: 30, 40
- Starch and sucrose metabolism: 30, 35
- Pentose phosphate pathway: 29, 23
- Carbon fixation pathways in prokaryotes: 29, 52
- Phenylalanine, tyrosine and tryptophan biosynthesis: 29, 21
- Folate biosynthesis: 27, 19
- Citrate cycle (TCA cycle): 26, 31
- Glycine, serine and threonine metabolism: 26, 34
- Galactose metabolism: 24, 17
- Valine, leucine and isoleucine degradation: 24, 26
- Glyoxylate and dicarboxylate metabolism: 24, 26
- Valine, leucine and isoleucine biosynthesis: 24, 13
- Aminoacyl-tRNA biosynthesis: 24, 27
- Reactions with no subsystem: 23, 45
- Propanoate metabolism: 22, 22
- One carbon pool by folate: 22, 16
- Butanoate metabolism: 21, 31
- Glycerophospholipid metabolism: 21, 17
- Pentose and glucuronate interconversions: 20, 21
- Fatty acid degradation: 19, 10
- Pantothenate and CoA biosynthesis: 19, 20
- Carbon fixation in photosynthetic organisms: 18, 18
- Fructose and mannose metabolism: 18, 19
- Terpenoid backbone biosynthesis: 17, 15
- Nitrogen metabolism: 17, 24
- Lysine biosynthesis: 16, 16
- Biotin metabolism: 16, 19
- Porphyrin and chlorophyll metabolism: 16, 19
- Inositol phosphate metabolism: 15, 12
- Ubiquinone and other terpenoid-quinone biosynthesis: 15, 13
- Tyrosine metabolism: 15, 7
- Fatty acid elongation: 14, 6
- Peptidoglycan biosynthesis: 14, 11
- Thiamine metabolism: 14, 13
- Nicotinate and nicotinamide metabolism: 14, 10
- Glutathione metabolism: 12, 9
- Sulfur metabolism: 12, 12
- Histidine metabolism: 11, 11
- Tryptophan metabolism: 10, 12
- Glycerolipid metabolism: 9, 10
- Riboflavin metabolism: 9, 5
- Vitamin B6 metabolism: 9, 5
- Phenylalanine metabolism: 8, 7
- Selenocompound metabolism: 8, 13
- Streptomycin biosynthesis: 8, 9
- D-Glutamine and D-glutamate metabolism: 7, 13
- beta-Alanine metabolism: 7, 5
- Ascorbate and aldarate metabolism: 6, 7
- Biosynthesis of unsaturated fatty acids: 6, 15
- Lysine degradation: 6, 8
- C5-Branched dibasic acid metabolism: 6, 9
- Benzoate degradation: 5, 7
- Aminobenzoate degradation: 5, 8
- Cyanoamino acid metabolism: 5, 8
- Taurine and hypotaurine metabolism: 5, 11
- Synthesis and degradation of ketone bodies: 4, 6
- D-Alanine metabolism: 4, 6
- Polyketide sugar unit biosynthesis: 4, 4
- Chloroalkane and chloroalkene degradation: 4, 3
- Lipoic acid metabolism: 4, 3
- Biosynthesis of siderophore group nonribosomal peptides: 3, 4
- Glucosinolate biosynthesis: 3, 3
- Isoquinoline alkaloid biosynthesis: 3, 4
- D-Arginine and D-ornithine metabolism: 3, 1
- Arachidonic acid metabolism: 3, 3
- Carotenoid biosynthesis: 3, 1
- Novobiocin biosynthesis: 2, 4
- Tropane, piperidine and pyridine alkaloid biosynthesis: 2, 3
- Naphthalene degradation: 2, 1
- Sesquiterpenoid and triterpenoid biosynthesis: 2, 1
- Primary bile acid biosynthesis: 2, 1
- Retinol metabolism: 2, 1
- Atrazine degradation: 1, 3
- Caprolactam degradation: 1, 1
- Dioxin degradation: 1, 1
- Benzoxazinoid biosynthesis: 1, 1
- Butirosin and neomycin biosynthesis: 1, 1
- Biosynthesis of vancomycin group antibiotics: 1, 1
- Tetracycline biosynthesis: 1, 5
- Aflatoxin biosynthesis: 1, 5
- Chlorocyclohexane and chlorobenzene degradation: 1, 1
- Zeatin biosynthesis: 1, 1
- N-Glycan biosynthesis: 1, 1
- Xylene degradation: 1, 1
- Phosphonate and phosphinate metabolism: 1, 1
- Biosynthesis of ansamycins: 1, 1
- Geraniol degradation: 1, 1
- Nitrotoluene degradation: 1, 1
- Caffeine metabolism: 1, 1

Biomass reaction BIOMASS_REACTION: glycine + L-tyrosine zwitterion + L-aspartate(1-) + L-lysinium(1+) + L-threonine zwitterion + L-isoleucine zwitterion + L-leucine zwitterion + L-valine zwitterion + L-argininium(1+) + L-asparagine zwitterion + glutamate(1-) + L-glutamine zwitterion + L-proline + L-histidine zwitterion + L-alanine zwitterion + L-serine + L-cysteine zwitterion + L-methionine zwitterion + L-phenylalanine + L-tryptophan zwitterion + AMP + GMP(3-) + CMP + UMP(2-) + dAMP + dGMP(2-) + dCMP(2-) + dTMP + glycogen + ATP => ADP + phosphate + biomass